Shewanella_baltica_A7_bc53__testmultiplegenomes_RAST_fbamodel_SEED_model (TheMEMOLab/SalmonMicrobialGenomeAtlas_SMGA): Amino sugar and nucleotide sugar metabolism
Organism: Shewanella baltica
13 reactions and 14 genes.
The model file names no subsystems; reactions are grouped by the subsystem or pathway that their identifiers have in BiGG, VMH, KEGG or MetaCyc, so a group may be only a fragment of its pathway.

- H2O + N-Acetyl-D-glucosamine 6-phosphate <=> Acetate + D-Glucosamine phosphate in the cytosol_0. N-Acetyl-D-glucosamine-6-phosphate amidohydrolase (EC 3.5.1.25), encoded by Shewanella_baltica_A7_bc53__testmultiplegenomes.RAST.CDS.3630.
- H2O + D-Glucosamine phosphate => NH3 + D-fructose-6-phosphate in the cytosol_0. D glucosamine 6 phosphate aminohydrolase ketol isomerizing (EC 3.5.99.6), encoded by Shewanella_baltica_A7_bc53__testmultiplegenomes.RAST.CDS.3631.
- D-Glucosamine1-phosphate <=> D-Glucosamine phosphate in the cytosol_0. D-Glucosamine 1-phosphate 1,6-phosphomutase (EC 5.4.2.10), encoded by Shewanella_baltica_A7_bc53__testmultiplegenomes.RAST.CDS.1640 or Shewanella_baltica_A7_bc53__testmultiplegenomes.RAST.CDS.1191.
- NADP + UDP-MurNAc <=> NADPH + H+ + UDP-N-acetylglucosamine enolpyruvate in the cytosol_0. UDP-N-acetylmuramate:NADP+ oxidoreductase (EC 1.1.1.158, 1.3.1.98), encoded by Shewanella_baltica_A7_bc53__testmultiplegenomes.RAST.CDS.205.
- H2O + Chitobiose => 2 N-Acetyl-D-glucosamine in the cytosol_0. chitobiose N acetylglucosaminohydrolase (EC 3.2.1.52), encoded by Shewanella_baltica_A7_bc53__testmultiplegenomes.RAST.CDS.3325 or Shewanella_baltica_A7_bc53__testmultiplegenomes.RAST.CDS.3633 or Shewanella_baltica_A7_bc53__testmultiplegenomes.RAST.CDS.2202.
- Acetyl-CoA + D-Glucosamine1-phosphate => CoA + H+ + N-Acetyl-D-glucosamine1-phosphate in the cytosol_0. Acetyl-CoA:D-glucosamine-1-phosphate N-acetyltransferase (EC 2.3.1.157), encoded by Shewanella_baltica_A7_bc53__testmultiplegenomes.RAST.CDS.4880 and Shewanella_baltica_A7_bc53__testmultiplegenomes.RAST.CDS.4880.
- UTP + N-Acetyl-D-glucosamine1-phosphate => PPi + UDP-N-acetylglucosamine in the cytosol_0. UTP:N-acetyl-alpha-D-glucosamine-1-phosphate uridylyltransferase (EC 2.7.7.23), encoded by Shewanella_baltica_A7_bc53__testmultiplegenomes.RAST.CDS.4880 and Shewanella_baltica_A7_bc53__testmultiplegenomes.RAST.CDS.4880.
- H2O + UDP-N-acetylglucosamine => UDP + N-Acetyl-D-mannosamine in the cytosol_0. UDP-N-acetyl-D-glucosamine 2-epimerase (EC 3.2.1.183, 5.1.3.14), encoded by Shewanella_baltica_A7_bc53__testmultiplegenomes.RAST.CDS.1621.
- H2O + Phosphoenolpyruvate + N-Acetyl-D-mannosamine => Phosphate + Neu5Ac in the cytosol_0. phosphoenolpyruvate N acetyl D mannosamine C 1 carboxyvinyltransferase phosphate hydrolysing 2 carboxy 2 oxoethyl forming (EC 2.5.1.56, 4.1.3.19), encoded by Shewanella_baltica_A7_bc53__testmultiplegenomes.RAST.CDS.1530.
- UDP-N-acetylglucosamine <=> UDP-N-acetyl-D-galactosamine in the cytosol_0. UDP-N-acetyl-D-glucosamine 4-epimerase (EC 5.1.3.2, 5.1.3.7), encoded by Shewanella_baltica_A7_bc53__testmultiplegenomes.RAST.CDS.1623.
- UDP-N-acetylglucosamine <=> UDP-N-acetyl-D-mannosamine in the cytosol_0. UDP-N-acetyl-D-glucosamine 2-epimerase (EC 5.1.3.14), encoded by Shewanella_baltica_A7_bc53__testmultiplegenomes.RAST.CDS.1621.
- UDP-N-acetylglucosamine + Phosphoenolpyruvate => Phosphate + UDP-N-acetylglucosamine enolpyruvate in the cytosol_0. Phosphoenolpyruvate UDP N acetyl D glucosamine 1 carboxyvinyl transferase (EC 2.5.1.7), encoded by Shewanella_baltica_A7_bc53__testmultiplegenomes.RAST.CDS.4075.
- H2O + 2 NAD + UDP-N-acetylglucosamine <=> 2 NADH + 3 H+ + UDP-N-acetyl-D-glucosaminouronate in the cytosol_0. UDP-N-acetyl-D-glucosamine:NAD+ 6-oxidoreductase (EC 1.1.1.136), encoded by Shewanella_baltica_A7_bc53__testmultiplegenomes.RAST.CDS.1622.